AGORA2 Helicobacter pylori GAM121Aii: genome-scale metabolic model of Helicobacter pylori GAM121Aii (version 2.01)
AGORA2 reconstructs the metabolism of human-associated microbes: drafts from KBase/ModelSEED refined with the DEMETER pipeline (Heinken et al. 2023, PMID 36658342).

The model has 1302 reactions, 1340 metabolites and 615 genes. Metabolites by compartment: cytoplasm 1118, extracellular 111, periplasm 111.
Reactions are grouped by the subsystem they have in other AGORA2 strains.

Subsystems (reactions, genes):
- Transport, periplasmatic: 213, 0
- Glycerophospholipid metabolism: 148, 31
- Exchange/demand reaction: 123, 106
- Fatty acid synthesis: 99, 6
- Nucleotide interconversion: 56, 28
- Cell wall biosynthesis: 36, 26
- Lipopolysaccharide biosynthesis: 31, 22
- Arginine and proline metabolism: 25, 30
- Folate metabolism: 25, 20
- Glycolysis/gluconeogenesis: 23, 22
- Xenobiotics metabolism: 23, 13
- Ubiquinone and other terpenoid-quinone biosynthesis: 19, 8
- Pentose phosphate pathway: 19, 15
- Peptide metabolism: 18, 3
- NAD metabolism: 16, 13
- Citric acid cycle: 15, 18
- Glycine, serine, alanine, and threonine metabolism: 15, 16
- Terpenoid backbone biosynthesis: 14, 9
- Valine, leucine, and isoleucine metabolism: 13, 7
- Methionine and cysteine metabolism: 13, 9
- Lysine metabolism: 12, 16
- Vitamin B6 metabolism: 12, 13
- Tryptophan metabolism: 12, 18
- Miscellaneous: 12, 25
- Vitamin B2 metabolism: 12, 11
- Flavonoid, isoflavonoid, and polyphenol metabolism: 12, 7
- Pyrimidine catabolism: 11, 7
- Purine catabolism: 11, 10
- CoA synthesis: 11, 10
- Vitamin B12 metabolism: 10, 1
- Pyrimidine synthesis: 10, 11
- Phenylalanine metabolism: 10, 12
- Fructose and mannose metabolism: 10, 12
- Pyruvate metabolism: 9, 18
- Fatty acid oxidation: 9, 7
- Alanine and aspartate metabolism: 9, 9
- Glutathione metabolism: 8, 6
- Propanoate metabolism: 8, 12
- Aminosugar metabolism: 8, 10
- Biotin metabolism: 8, 7
- Heme synthesis: 8, 8
- Tyrosine metabolism: 7, 8
- Glutamate metabolism: 7, 8
- Thiamine metabolism: 7, 10
- Respiration: 6, 6
- Beta-alanine metabolism: 5, 5
- Pentose and glucuronate interconversions: 5, 6
- Urea cycle: 5, 8
- Purine synthesis: 4, 4
- Nucleotide sugar metabolism: 4, 3
- Phenylpropanoid biosynthesis: 4, 2
- Drug metabolism: 4, 2
- Cholesterol metabolism: 4, 3
- O-glycan degradation: 4, 1
- Sulfur metabolism: 4, 5
- Vitamin A metabolism: 4, 5
- Unassigned: 4, 3
- Nucleotide salvage pathway: 3, 3
- N-glycan degradation: 3, 3
- Galactose metabolism: 3, 7
- Tetrahydrobiopterin metabolism: 3, 2
- Glyoxylate and dicarboxylate metabolism: 3, 2
- Histidine metabolism: 3, 4
- Inositol phosphate metabolism: 3, 4
- ROS detoxification: 3, 6
- Chlorocyclohexane and chlorobenzene degradation: 2, 2
- Zeatin biosynthesis: 2, 2
- Aminobenzoate degradation: 2, 2
- Atrazine degradation: 2, 2
- Oxidative phosphorylation: 2, 3
- Squalene and cholesterol synthesis: 2, 3
- Methane metabolism: 2, 1
- Bile acid metabolism: 2, 0
- tRNA Charging: 2, 3
- Selenoamino acid metabolism: 2, 2
- Taurine and hypotaurine metabolism: 2, 4
- Histone phosphorylation: 2, 4
- Limonene and pinene degradation: 2, 2
- Ascorbate and aldarate metabolism: 1, 2
- Benzoate degradation: 1, 1
- Butanoate metabolism: 1, 2
- Carbon fixation pathways in prokaryotes: 1, 2
- Plant polysaccharide degradation: 1, 1
- Steroid metabolism: 1, 1
- Transport, extracellular: 1, 0
- C5-branched dibasic acid metabolism: 1, 2
- Geraniol degradation: 1, 2
- Sphingolipid metabolism: 1, 1
- Naphthalene degradation: 1, 1
- Cyanoamino acid metabolism: 1, 2
- Starch and sucrose metabolism: 1, 1
- Isoquinoline alkaloid biosynthesis: 1, 1
- Others: 1, 2
- CoA catabolism: 1, 1
- Bile acid synthesis: 1, 2
- Reactions with no subsystem: 1, 0